Fatty Acid Oxidation (Steareate) (SMP0667215)

Organism: Bacillus subtilis
Category: Metabolite Pathway / Metabolic
Propagated by homology from SMP0001040

Summary:
Fatty acid oxidation is also known as beta-oxidation. Fatty acids are an important energy source because they are anhydrous and can be reduced. Fatty acids are good sources of energy as they yield more energy than carbohydrates. The fatty acid oxidation pathway degrades fatty acids into acetyl-CoA under anaerobic and aerobic conditions. Enzymes of this pathway can process short and long chain fatty acids. The first step in the pathway is the conversion of acyl-CoA to enoyl-CoA. The pathway continues in a cycle, each turn removing two carbon atoms from the input acyl-CoA to produce acetyl-CoA. Each turn also produces NADH.